One subsystem of AGORA2 Bordetella hinzii OH87 BAL007II, a genome-scale metabolic model of Bordetella hinzii OH87 BAL007II, version 2.01: 17 reactions and 40 genes.

1. aldehyde dehydrogenase (aminoacetaldehyde, nad[c]), EC 1.2.1.3
   Aminoacetaldehyde + H2O + NAD+ <=> Glycine + 2 H+ + NADH  (cytosol)
   Genes: g.240068.CDS.2075 or g.240068.CDS.956 or g.240068.CDS.1202 or g.240068.CDS.527 or g.240068.CDS.1723 or g.240068.CDS.4459 or g.240068.CDS.1406 or g.240068.CDS.3284 or g.240068.CDS.2580 or g.240068.CDS.1541 or g.240068.CDS.1581
   MetaNetX MNXR27865

2. Acetyl-CoA:carbon-dioxide ligase (ADP-forming), EC 6.4.1.2
   Acetyl-CoA + Carboxybiotin-carboxyl-carrier protein => Holocarboxylase (biotin covalent bound to Lys residue of apoC) + Malonyl-CoA  (cytosol)
   Genes: g.240068.CDS.3256 and g.240068.CDS.331
   MetaNetX MNXR48676

3. 2-Oxogluterate synthase, EC 1.2.4.2, 1.8.1.4, 2.3.1.61
   CO2 + NADH + Succinyl-CoA => 2-Oxoglutarate + CoA + NAD+  (cytosol)
   Genes: g.240068.CDS.246 or g.240068.CDS.1056 or g.240068.CDS.1111
   MetaNetX MNXR595

4. alcohol dehydrogenase (glycerol), EC 1.1.1.1
   D-Glyceraldehyde + H+ + NADH <=> Glycerol + NAD+  (cytosol)
   Genes: g.240068.CDS.1605 or g.240068.CDS.3746 or g.240068.CDS.1026 or g.240068.CDS.2087 or g.240068.CDS.2630
   MetaNetX MNXR68334

5. Lactaldehyde Dehydrogenase, EC 1.2.1.22
   H2O + (S)-lactaldehyde + NAD+ => 2 H+ + L-lactate + NADH  (cytosol)
   Genes: g.240068.CDS.454 or g.240068.CDS.3027 or g.240068.CDS.803
   Rhea 14280; KEGG R01446; MetaNetX MNXR101018

6. L-Lactate dehydrogenase, irreversible
   2 Ferricytochrome c + L-lactate => 2 Ferrocytochrome C + 2 H+ + Pyruvate  (cytosol)
   Genes: g.240068.CDS.1897 or g.240068.CDS.1029 or g.240068.CDS.1176

7. pyruvate oxidase, EC 1.2.3.3
   H+ + O2 + phosphate + Pyruvate => Acetyl phosphate + CO2 + Hydrogen peroxide  (cytosol)
   Genes: g.240068.CDS.1590
   MetaNetX MNXR4372

8. acetate kinase, EC 2.7.2.1
   Acetate + ATP <=> Acetyl phosphate + ADP  (cytosol)
   Genes: g.240068.CDS.1235
   MetaNetX MNXR390

9. acylphosphatase (2), EC 3.6.1.7
   Acetyl phosphate + H2O => Acetate + H+ + phosphate  (cytosol)
   Genes: g.240068.CDS.1821
   MetaNetX MNXR461

10. phosphotransacetylase, EC 2.3.1.8
   Acetyl-CoA + phosphate <=> Acetyl phosphate + CoA  (cytosol)
   Genes: g.240068.CDS.1369
   MetaNetX MNXR4502

11. L-Lactate dehydrogenase (ubiquinone), EC 1.1.2.3
   L-lactate + Ubiquinone-8 => Pyruvate + Ubiquinol-8  (cytosol)
   Genes: g.240068.CDS.1176 or g.240068.CDS.1029 or g.240068.CDS.1897
   MetaNetX MNXR55668

12. L-Lactate dehydrogenase (menaquinone), EC 1.1.2.3
   L-lactate + Menaquinone 8 => Menaquinol 8 + Pyruvate  (cytosol)
   Genes: g.240068.CDS.1029 or g.240068.CDS.1897 or g.240068.CDS.1176
   MetaNetX MNXR69304

13. Malic Enzyme (NADP), EC 1.1.1.40
   L-malate + NADP+ => CO2 + NADPH + Pyruvate  (cytosol)
   Genes: g.240068.CDS.1622 or g.240068.CDS.4236 or g.240068.CDS.593
   Rhea 18256; KEGG R00216; MetaNetX MNXR101443

14. Methylglyoxal Synthase, EC 4.2.3.3
   Dihydroxyacetone phosphate => methylglyoxal + phosphate  (cytosol)
   Genes: g.240068.CDS.4335
   Rhea 17940; KEGG R01016; MetaNetX MNXR101551

15. Lactoylglutathione Lyase, EC 4.4.1.5
   Reduced glutathione + methylglyoxal => (R)-S-lactoylglutathionate(1-)  (cytosol)
   Genes: g.240068.CDS.702 or g.240068.CDS.3727 or g.240068.CDS.2443
   Rhea 19072; KEGG R02530; MetaNetX MNXR100355

16. Hydroxyacylglutathione Hydrolase, EC 3.1.2.6
   H2O + (R)-S-lactoylglutathionate(1-) => Reduced glutathione + H+ + D-lactate  (cytosol)
   Genes: g.240068.CDS.3992
   Rhea 25248; KEGG R01736; MetaNetX MNXR100353

17. phosphoenolpyruvate carboxylase, EC 4.1.1.31
   CO2 + H2O + Phosphoenolpyruvate => H+ + Oxaloacetate + phosphate  (cytosol)
   Genes: g.240068.CDS.4545

Genes: g.240068.CDS.2075, g.240068.CDS.956, g.240068.CDS.1202, g.240068.CDS.527, g.240068.CDS.1723, g.240068.CDS.4459, g.240068.CDS.1406, g.240068.CDS.3284, g.240068.CDS.2580, g.240068.CDS.1541, g.240068.CDS.1581, g.240068.CDS.3256, g.240068.CDS.331, g.240068.CDS.1235, g.240068.CDS.1821, g.240068.CDS.246, g.240068.CDS.1056, g.240068.CDS.1111, g.240068.CDS.1605, g.240068.CDS.3746, g.240068.CDS.1026, g.240068.CDS.2087, g.240068.CDS.2630, g.240068.CDS.3992, g.240068.CDS.454, g.240068.CDS.3027, g.240068.CDS.803, g.240068.CDS.702, g.240068.CDS.3727, g.240068.CDS.2443, g.240068.CDS.1897, g.240068.CDS.1029, g.240068.CDS.1176, g.240068.CDS.1622, g.240068.CDS.4236, g.240068.CDS.593, g.240068.CDS.4335, g.240068.CDS.4545, g.240068.CDS.1369, g.240068.CDS.1590

Subsystem: Pyruvate metabolism